Pentose phosphate pathway in Rhizobium leguminosarum bv trifolii WSM1689
Subsystem of EMBL GEMs Rhizobium leguminosarum bv trifolii WSM1689, a genome-scale metabolic model of Rhizobium leguminosarum bv trifolii WSM1689. It holds 12 reactions and 16 genes.
The model file names no subsystems; reactions are grouped by the subsystem or pathway that their identifiers have in BiGG, VMH, KEGG or MetaCyc, so a group may be only a fragment of its pathway.

- Sedoheptulose 1,7-bisphosphate <=> Dihydroxyacetone phosphate + D-Erythrose 4-phosphate in the cytosol. Sedoheptulose 1,7-bisphosphate D-glyceraldehyde-3-phosphate-lyase (EC 4.1.2.13), encoded by WP_025397353.1.
- Glyceraldehyde 3-phosphate + Sedoheptulose 7-phosphate <=> D-Erythrose 4-phosphate + D-Fructose 6-phosphate in the cytosol. Transaldolase (EC 2.2.1.2), encoded by WP_025396098.1.
- D-Erythrose 4-phosphate + D-Xylulose 5-phosphate <=> D-Fructose 6-phosphate + Glyceraldehyde 3-phosphate in the cytosol. Transketolase (EC 2.2.1.1), encoded by WP_025395946.1 or (WP_025394821.1 and WP_025394822.1).
- Alpha-D-Ribose 5-phosphate + D-Xylulose 5-phosphate <=> Glyceraldehyde 3-phosphate + Sedoheptulose 7-phosphate in the cytosol. Transketolase (EC 2.2.1.1), encoded by WP_025395946.1 or (WP_025394821.1 and WP_025394822.1).
- Nicotinamide adenine dinucleotide phosphate + Beta D glucose 6 phosphate => 6-phospho-D-glucono-1,5-lactone + H+ + Nicotinamide adenine dinucleotide phosphate - reduced in the cytosol. Beta-D-Glucose-6-phosphate NADP+ 1-oxoreductase (EC 1.1.1.49), encoded by WP_003556617.1.
- D-Glucose 6-phosphate + Nicotinamide adenine dinucleotide phosphate <=> 6-phospho-D-glucono-1,5-lactone + H+ + Nicotinamide adenine dinucleotide phosphate - reduced in the cytosol. Glucose 6-phosphate dehydrogenase (EC 1.1.1.49), encoded by WP_003556617.1 or WP_025393765.1.
- 6-phospho-D-glucono-1,5-lactone + H2O => 6-Phospho-D-gluconate + H+ in the cytosol. 6-phosphogluconolactonase (EC 3.1.1.31), encoded by WP_025393189.1.
- 6-Phospho-D-gluconate => 2-Dehydro-3-deoxy-D-gluconate 6-phosphate + H2O in the cytosol. 6-phosphogluconate dehydratase (EC 4.2.1.12), encoded by WP_025393188.1.
- 2-Dehydro-3-deoxy-D-gluconate 6-phosphate => Glyceraldehyde 3-phosphate + Pyruvate in the cytosol. 2-dehydro-3-deoxy-phosphogluconate aldolase (EC 4.1.2.55), encoded by WP_025396069.1.
- 6-Phospho-D-gluconate + Nicotinamide adenine dinucleotide phosphate => CO2 + Nicotinamide adenine dinucleotide phosphate - reduced + D-Ribulose 5-phosphate in the cytosol. Phosphogluconate dehydrogenase (EC 1.1.1.44), encoded by WP_025395941.1 or WP_032997201.1.
- D-Ribulose 5-phosphate <=> D-Xylulose 5-phosphate in the cytosol. Ribulose 5-phosphate 3-epimerase (EC 5.1.3.1), encoded by WP_025394726.1 or WP_025397294.1.
- Alpha-D-Ribose 5-phosphate <=> D-Ribulose 5-phosphate in the cytosol. Ribose-5-phosphate isomerase (EC 5.3.1.6), encoded by WP_025394803.1 or WP_025397365.1.

Genes: WP_025396069.1, WP_025393188.1, WP_025397353.1, WP_003556617.1, WP_025393765.1, WP_025395941.1, WP_032997201.1, WP_025393189.1, WP_025394726.1, WP_025397294.1, WP_025394803.1, WP_025397365.1, WP_025396098.1, WP_025395946.1, WP_025394821.1, WP_025394822.1